KBase model GCF_000284375.1: L-idonate degradation
Organism: Bradyrhizobium japonicum USDA 6
3 reactions and 3 genes.
The model file names no subsystems; reactions are grouped by the subsystem or pathway that their identifiers have in BiGG, VMH, KEGG or MetaCyc, so a group may be only a fragment of its pathway.

reaction | equation | compartment | EC | gene rule | PMID
rxn01278_c0: D-Gluconate:NADP+ 5-oxidoreductase | NADP + GLCN <=> NADPH + H+ + 5-Dehydrogluconate | cytosol | 1.1.1.69 | BJ6T_RS21655 | -
rxn03954_c0: L-Idonate:NADP oxidoreductase | NADP + L-Idonate <=> NADPH + H+ + 5-Dehydrogluconate | cytosol | 1.1.1.128, 1.1.1.264 | BJ6T_RS21650 and BJ6T_RS12385 | -
rxn03953_c0: L-Idonate:NAD oxidoreductase | NAD + L-Idonate <=> NADH + H+ + 5-Dehydrogluconate | cytosol | 1.1.1.264, 1.1.1.366 | BJ6T_RS21650 and BJ6T_RS12385 | -

Genes: BJ6T_RS21655, BJ6T_RS21650, BJ6T_RS12385